One subsystem of Klebsiella_pneumoniae_subsp._pneumoniae_HS11286_Metacyc (JunGeng/Microbiota-D3), a genome-scale metabolic model of Klebsiella pneumoniae subsp. pneumoniae HS11286: 7 reactions and 11 genes.

1. 2,3-bisphosphoglycerate-dependent phosphoglycerate mutase, EC 5.4.2.11
   2-phospho-D-glycerate <=> 3-phospho-D-glycerate  (system)
   Genes: KPHS_15910 [YP_005225891.1]

2. phosphoglycerate kinase;3-phosphoglycerate kinase, EC 2.7.2.3
   ATP + 3-phospho-D-glycerate <=> ADP + 3-phospho-D-glyceroyl-phosphate  (system)
   Genes: KPHS_44210 [YP_005228721.1]

3. glyceraldehyde-3-phosphate dehydrogenase;NAD-dependent glyceraldehyde-3-phosphate dehydrogenase;NAD+-dependent glyceraldehyde-3-phosphate dehydrogenase;glyceraldehyde 3-phosphate dehydrogenase, EC 1.2.1.12
   D-glyceraldehyde 3-phosphate + NAD+ + phosphate <=> 3-phospho-D-glyceroyl-phosphate + NADH + H+  (system)
   Genes: KPHS_20800 [YP_005226380.1] or KPHS_24060 [YP_005226706.1] or KPHS_26520 [YP_005226952.1]

4. glucose-6-phosphate dehydrogenase;glucose-6-phosphate 1-dehydrogenase;NADP+-dependent glucose-6-phosphate dehydrogenase, EC 1.1.1.49
   D-glucose-6-phosphate + NADP+ => 6-phospho D-glucono-1,5-lactone + NADPH + H+  (system)
   Genes: KPHS_33870 [YP_005227687.1]

5. 6-phosphogluconolactonase, EC 3.1.1.31
   6-phospho D-glucono-1,5-lactone + H2O => D-gluconate 6-phosphate + H+  (system)
   Genes: KPHS_04860 [YP_005224786.1] or KPHS_16050 [YP_005225905.1]

6. enolase;phosphoglycerate enolase;phosphopyruvate hydratase, EC 4.2.1.11
   2-phospho-D-glycerate <=> phosphoenolpyruvate + H2O  (system)
   Genes: KPHS_42000 [YP_005228500.1]

7. pyruvate kinase, EC 2.7.1.40
   ADP + phosphoenolpyruvate + H+ => ATP + pyruvate  (system)
   Genes: KPHS_31180 [YP_005227418.1] or KPHS_33900 [YP_005227690.1]

Genes: KPHS_15910, KPHS_33870, KPHS_20800, KPHS_24060, KPHS_26520, KPHS_04860, KPHS_16050, KPHS_42000, KPHS_44210, KPHS_31180, KPHS_33900

Subsystem: Entner-Doudoroff pathway I